Transport [c, lp] in Saccharomyces cerevisiae S288C
Subsystem of The Consensus Genome-Scale Metabolic Model of Yeast (hongzhonglu/digital_cell_course), a genome-scale metabolic model of Saccharomyces cerevisiae S288C. It holds 34 reactions.

1. ergosterol transport
   ergosterol [cytoplasm] <-> ergosterol [lipid particle]
   MetaNetX MNXR97950

2. H+ diffusion
   H+ [cytoplasm] <-> H+ [lipid particle]
   MetaNetX MNXR100765

3. coenzyme A: cytoplasm to LP
   CoA [cytoplasm] <-> CoA [lipid particle]
   Evidence: PMID 22672422
   KEGG R00197; MetaNetX MNXR138960
   Note: MetaNetX ID curated (PR #220)

4. hexadecanoate (n-C16:0) transport, cytoplasm-lipid particle
   palmitate [cytoplasm] <-> palmitate [lipid particle]
   MetaNetX MNXR99101

5. hexadecenoate (n-C16:1) transport, cytoplasm-lipid particle
   palmitoleate [cytoplasm] <-> palmitoleate [lipid particle]

6. octadecanoate (n-C18:0) transport, cytoplasm-lipid particle
   stearate [cytoplasm] <-> stearate [lipid particle]
   MetaNetX MNXR99109

7. octadecenoate (n-C18:1) transport, cytoplasm-lipid particle
   oleate [cytoplasm] <-> oleate [lipid particle]
   MetaNetX MNXR99110

8. lauroyl-CoA transport, cytoplasm-lipid particle
   lauroyl-CoA [cytoplasm] <-> lauroyl-CoA [lipid particle]

9. myristoyl-CoA transport, cytoplasm-lipid particle
   myristoyl-CoA [cytoplasm] <-> myristoyl-CoA [lipid particle]

10. palmitoyl-CoA transport, cytoplasm-lipid particle
   palmitoyl-CoA [cytoplasm] <-> palmitoyl-CoA [lipid particle]
   MetaNetX MNXR103046

11. palmitoleoyl-CoA transport, cytoplasm-lipid particle
   palmitoleoyl-CoA(4-) [cytoplasm] <-> palmitoleoyl-CoA(4-) [lipid particle]

12. stearoyl-CoA transport, cytoplasm-lipid particle
   stearoyl-CoA [cytoplasm] <-> stearoyl-CoA [lipid particle]
   MetaNetX MNXR104598

13. oleoyl-CoA transport, cytoplasm-lipid particle
   oleoyl-CoA [cytoplasm] <-> oleoyl-CoA [lipid particle]
   MetaNetX MNXR128426

14. glycerol 3-phosphate transport, cytoplasm-lipid particle
   glycerol 3-phosphate [cytoplasm] <-> glycerol 3-phosphate [lipid particle]
   MetaNetX MNXR100308

15. dihydroxyacetone phosphate transport, cytoplasm-lipid particle
   dihydroxyacetone phosphate [cytoplasm] <-> dihydroxyacetone phosphate [lipid particle]
   MetaNetX MNXR97366

16. NADPH transport, cytoplasm-lipid particle
   NADPH [cytoplasm] <-> NADPH [lipid particle]
   MetaNetX MNXR101894

17. NADP(+) transport, cytoplasm-lipid particle
   NADP(+) [cytoplasm] <-> NADP(+) [lipid particle]
   MetaNetX MNXR101896

18. ATP transport, cytoplasm-lipid particle
   ATP [cytoplasm] <-> ATP [lipid particle]
   MetaNetX MNXR96140

19. AMP transport, cytoplasm-lipid particle
   AMP [cytoplasm] <-> AMP [lipid particle]
   MetaNetX MNXR95830

20. diphosphate transport, cytoplasm-lipid particle
   diphosphate [cytoplasm] <-> diphosphate [lipid particle]
   MetaNetX MNXR103112

21. diglyceride (1-16:0, 2-16:1) transport, cytoplasm-lipid particle
   diglyceride (1-16:0, 2-16:1) [cytoplasm] <-> diglyceride (1-16:0, 2-16:1) [lipid particle]

22. diglyceride (1-16:1, 2-16:1) transport, cytoplasm-lipid particle
   diglyceride (1-16:1, 2-16:1) [cytoplasm] <-> diglyceride (1-16:1, 2-16:1) [lipid particle]

23. diglyceride (1-18:0, 2-16:1) transport, cytoplasm-lipid particle
   diglyceride (1-18:0, 2-16:1) [cytoplasm] <-> diglyceride (1-18:0, 2-16:1) [lipid particle]

24. diglyceride (1-18:1, 2-16:1) transport, cytoplasm-lipid particle
   diglyceride (1-18:1, 2-16:1) [cytoplasm] <-> diglyceride (1-18:1, 2-16:1) [lipid particle]

25. diglyceride (1-16:0, 2-18:1) transport, cytoplasm-lipid particle
   diglyceride (1-16:0, 2-18:1) [cytoplasm] <-> diglyceride (1-16:0, 2-18:1) [lipid particle]

26. diglyceride (1-16:1, 2-18:1) transport, cytoplasm-lipid particle
   diglyceride (1-16:1, 2-18:1) [cytoplasm] <-> diglyceride (1-16:1, 2-18:1) [lipid particle]

27. diglyceride (1-18:0, 2-18:1) transport, cytoplasm-lipid particle
   diglyceride (1-18:0, 2-18:1) [cytoplasm] <-> diglyceride (1-18:0, 2-18:1) [lipid particle]

28. diglyceride (1-18:1, 2-18:1) transport, cytoplasm-lipid particle
   diglyceride (1-18:1, 2-18:1) [cytoplasm] <-> diglyceride (1-18:1, 2-18:1) [lipid particle]

29. H2O transport, cytoplasm-lipid particle
   H2O [cytoplasm] <-> H2O [lipid particle]
   MetaNetX MNXR98641

30. glycerol transport, lipid particle-cytoplasm
   glycerol [lipid particle] <-> glycerol [cytoplasm]
   MetaNetX MNXR100343

31. docosanoyl-CoA transport, lipid particle-cytoplasm
   docosanoyl-CoA [lipid particle] <-> docosanoyl-CoA [cytoplasm]

32. tetracosanoyl-CoA transport, lipid particle-cytoplasm
   tetracosanoyl-CoA [lipid particle] <-> tetracosanoyl-CoA [cytoplasm]
   MetaNetX MNXR137463

33. hexacosanoyl-CoA transport, lipid particle-cytoplasm
   hexacosanoyl-CoA [lipid particle] <-> hexacosanoyl-CoA [cytoplasm]
   MetaNetX MNXR124347

34. farnesyl diphosphate transport
   farnesyl diphosphate [cytoplasm] <-> farnesyl diphosphate [lipid particle]
   MetaNetX MNXR99646
   Note: added after Gapfilling (PR #185); seed:rxn13290; unknown transporter